A KEGG organism pathway
Organism: Corynebacterium pseudotuberculosis 31 (Prokaryotes > Bacteria > Actinomycetota > Corynebacterium)
Derived from the reference map by orthology, which does not show that the pathway is active here.

Reaction sequence 1
(1) D-Glucose 1-phosphate => dTDP-glucose. dTTP + D-Glucose 1-phosphate <=> Diphosphate + dTDP-glucose (R02328, EC 2.7.7.24). Catalysed by glucose-1-phosphate thymidylyltransferase: rfbA (CP31_01475).
(2) dTDP-glucose => dTDP-4-oxo-6-deoxy-D-glucose. dTDP-glucose <=> dTDP-4-oxo-6-deoxy-D-glucose + H2O (R06513, EC 4.2.1.46). Catalysed by dTDP-glucose 4,6-dehydratase: rfbB (CP31_01485).
(3) dTDP-4-oxo-6-deoxy-D-glucose <=> dTDP-4-dehydro-beta-L-rhamnose (R06514, EC 5.1.3.13). Catalysed by dTDP-4-dehydrorhamnose 3,5-epimerase/reductase: rfbD (CP31_01480).
(4) dTDP-4-dehydro-beta-L-rhamnose => dTDP-L-rhamnose. dTDP-L-rhamnose + NADP+ <=> dTDP-4-dehydro-beta-L-rhamnose + NADPH + H+ (R02777, EC 1.1.1.133). Catalysed by dTDP-4-dehydrorhamnose 3,5-epimerase/reductase: rfbD.

Further reactions
- UDP-glucose => UDP-glucuronate. UDP-glucose + H2O + 2 NAD+ <=> UDP-glucuronate + 2 NADH + 2 H+ (R00286, EC 1.1.1.22). Catalysed by UDPglucose 6-dehydrogenase: CP31_10185.
- D-Glucose 1-phosphate <=> UDP-glucose. UTP + D-Glucose 1-phosphate <=> Diphosphate + UDP-glucose (R00289, EC 2.7.7.9). Catalysed by UTP--glucose-1-phosphate uridylyltransferase: CP31_03715.
- N-Acetyl-alpha-D-glucosamine 1-phosphate => UDP-N-acetyl-alpha-D-glucosamine. UTP + N-Acetyl-alpha-D-glucosamine 1-phosphate <=> Diphosphate + UDP-N-acetyl-alpha-D-glucosamine (R00416, EC 2.7.7.23). Catalysed by bifunctional UDP-N-acetylglucosamine pyrophosphorylase / glucosamine-1-phosphate N-acetyltransferase: glmU (CP31_03910).

Other genes on the map
- galE (CP31_06540): UDP-glucose 4-epimerase GalE [K01784; EC 5.1.3.2]
- glf (CP31_10375): UDP-galactopyranose mutase [K01854; EC 5.4.99.9]
- manA (CP31_02930): mannose-6-phosphate isomerase, class I [K01809; EC 5.3.1.8]
- CP31_01155: phospho-sugar mutase [K01840; EC 5.4.2.8]
- CP31_02750: phospho-sugar mutase [K01840; EC 5.4.2.8]
- CP31_02920: phosphomannomutase/phosphoglucomutase [K01840; EC 5.4.2.8]

Name of this pathway: O-Antigen nucleotide sugar biosynthesis - Corynebacterium pseudotuberculosis 31
KEGG pathway cop00541
Class: Metabolism > Glycan biosynthesis and metabolism

Modules complete in this genome
- dTDP-L-Rha biosynthesis, Glc-1P => dTDP-L-Rha (M00793)
